One subsystem of AGORA2 Enterococcus faecalis T20, a genome-scale metabolic model of Enterococcus faecalis T20, version 2.01: 176 reactions and 178 genes (part 1 of 2).

1. 1,5-Diaminopentane (cadaverine) export
   1,5-Diaminopentane [cytosol] → 1,5-Diaminopentane [extracellular space]

2. 2-Oxobutanoate transport via proton symport, reversible
   2-Oxobutanoate [extracellular space] + H+ [extracellular space] ⇌ 2-Oxobutanoate [cytosol] + H+ [cytosol]

3. 4-aminobenzoic acid transport via proton symport
   4-Aminobenzoate [extracellular space] + H+ [extracellular space] → 4-Aminobenzoate [cytosol] + H+ [cytosol]

4. 5-Fluorouracil transport via Faciliated Diffusion
   5-Fluorouracil [extracellular space] ⇌ 5-Fluorouracil [cytosol]

5. Acetaldehyde Reversible Transport
   Acetaldehyde [extracellular space] ⇌ Acetaldehyde [cytosol]
   MetaNetX MNXR95212

6. N-acetylglucosamine transport via proton symport irreversible
   N-acetyl-D-glucosamine [extracellular space] + H+ [extracellular space] → N-acetyl-D-glucosamine [cytosol] + H+ [cytosol]

7. N-Acetyl-D-glucosamine transport via PEP:Pyr PTS, EC 2.7.1.69
   N-acetyl-D-glucosamine [extracellular space] + Phosphoenolpyruvate [cytosol] → N-acetyl-D-glucosamine 6-phosphate(2-) [cytosol] + Pyruvate [cytosol]
   Genes: unknown gene and WMA_RS09190 and WMA_RS09190 and WMA_RS05595
   MetaNetX MNXR81468

8. Transport of Pyruvate Reversible via Proton Symport
   H+ [extracellular space] + Pyruvate [extracellular space] ⇌ H+ [cytosol] + Pyruvate [cytosol]

9. R acetoin diffusion
   (R)-Acetoin [extracellular space] ⇌ (R)-Acetoin [cytosol]

10. acetate transporter
   Acetate [extracellular space] ⇌ Acetate [cytosol]

11. adenine transport in via proton symport
   Adenine [extracellular space] + H+ [extracellular space] → Adenine [cytosol] + H+ [cytosol]

12. Adenosine Transport Cnt3
   Adenosine [extracellular space] + H+ [extracellular space] ⇌ Adenosine [cytosol] + H+ [cytosol]
   MetaNetX MNXR491

13. Adenosylcobalamin transport via ABC system
   Adenosylcobalamin [extracellular space] + ATP [cytosol] + H2O [cytosol] → Adenosylcobalamin [cytosol] + ADP [cytosol] + H+ [cytosol] + phosphate [cytosol]
   Genes: 1169285.3.1339_56.peg or 1169285.3.1340_55.peg
   MetaNetX MNXR79875

14. L-alanyl-L-aspartate transport via ABC system
   L-alanyl-L-aspartate [extracellular space] + ATP [cytosol] + H2O [cytosol] → ADP [cytosol] + L-alanyl-L-aspartate [cytosol] + H+ [cytosol] + phosphate [cytosol]
   Genes: (WMA_RS15055 or WMA_RS06520) or (WMA_RS06510 or WMA_RS15045) or (WMA_RS15060 or WMA_RS06515) or (WMA_RS10550 or WMA_RS09180 or WMA_RS06045 or WMA_RS13620 or WMA_RS14765 or WMA_RS06495 or WMA_RS03410 or WMA_RS14960 or WMA_RS07350 or WMA_RS15040)
   MetaNetX MNXR66728

15. L-alanyl-L-glutamine transport via ABC system
   L-alanyl-L-glutamine [extracellular space] + ATP [cytosol] + H2O [cytosol] → ADP [cytosol] + L-alanyl-L-glutamine [cytosol] + H+ [cytosol] + phosphate [cytosol]
   Genes: (WMA_RS15055 or WMA_RS06520) or (WMA_RS15045 or WMA_RS06510) or (WMA_RS15060 or WMA_RS06515) or (WMA_RS03410 or WMA_RS06495 or WMA_RS14960 or WMA_RS07350 or WMA_RS15040 or WMA_RS06045 or WMA_RS13620 or WMA_RS10550 or WMA_RS09180 or WMA_RS14765)
   MetaNetX MNXR66733

16. L-alanyl-L-glutamate transport via ABC system
   L-alanyl-L-glutamate [extracellular space] + ATP [cytosol] + H2O [cytosol] → ADP [cytosol] + L-alanyl-L-glutamate [cytosol] + H+ [cytosol] + phosphate [cytosol]
   Genes: (WMA_RS15055 or WMA_RS06520) or (WMA_RS06510 or WMA_RS15045) or (WMA_RS06515 or WMA_RS15060) or (WMA_RS06495 or WMA_RS03410 or WMA_RS14960 or WMA_RS07350 or WMA_RS15040 or WMA_RS13620 or WMA_RS06045 or WMA_RS10550 or WMA_RS09180 or WMA_RS14765)
   MetaNetX MNXR27782

17. L-alanylglycine transport via ABC system
   L-alanylglycine [extracellular space] + ATP [cytosol] + H2O [cytosol] → ADP [cytosol] + L-alanylglycine [cytosol] + H+ [cytosol] + phosphate [cytosol]
   Genes: (WMA_RS15055 or WMA_RS06520) or (WMA_RS15045 or WMA_RS06510) or (WMA_RS06515 or WMA_RS15060) or (WMA_RS06495 or WMA_RS03410 or WMA_RS14960 or WMA_RS07350 or WMA_RS15040 or WMA_RS09180 or WMA_RS10550 or WMA_RS13620 or WMA_RS06045 or WMA_RS14765)
   MetaNetX MNXR66734

18. L-alanyl-L-histidine transport via ABC system
   L-alanyl-L-histidine [extracellular space] + ATP [cytosol] + H2O [cytosol] → ADP [cytosol] + L-alanyl-L-histidine [cytosol] + H+ [cytosol] + phosphate [cytosol]
   Genes: (WMA_RS06520 or WMA_RS15055) or (WMA_RS06510 or WMA_RS15045) or (WMA_RS06515 or WMA_RS15060) or (WMA_RS06045 or WMA_RS13620 or WMA_RS09180 or WMA_RS10550 or WMA_RS14765 or WMA_RS06495 or WMA_RS03410 or WMA_RS15040 or WMA_RS07350 or WMA_RS14960)
   MetaNetX MNXR66735

19. L-alanyl-L-leucine transport via ABC system
   L-alanyl-L-leucine [extracellular space] + ATP [cytosol] + H2O [cytosol] → ADP [cytosol] + L-alanyl-L-leucine [cytosol] + H+ [cytosol] + phosphate [cytosol]
   Genes: (WMA_RS15055 or WMA_RS06520) or (WMA_RS15045 or WMA_RS06510) or (WMA_RS06515 or WMA_RS15060) or (WMA_RS10550 or WMA_RS09180 or WMA_RS06045 or WMA_RS13620 or WMA_RS14765 or WMA_RS03410 or WMA_RS06495 or WMA_RS14960 or WMA_RS07350 or WMA_RS15040)
   MetaNetX MNXR66736

20. Transport of Alanine via Pat4
   L-alanine [extracellular space] ⇌ L-alanine [cytosol]
   Genes: 1169285.3.890.peg

21. L-alanyl-L-threonine transport via ABC system
   L-alanyl-L-threonine [extracellular space] + ATP [cytosol] + H2O [cytosol] → ADP [cytosol] + L-alanyl-L-threonine [cytosol] + H+ [cytosol] + phosphate [cytosol]
   Genes: (WMA_RS15055 or WMA_RS06520) or (WMA_RS15045 or WMA_RS06510) or (WMA_RS15060 or WMA_RS06515) or (WMA_RS14960 or WMA_RS07350 or WMA_RS15040 or WMA_RS06495 or WMA_RS03410 or WMA_RS14765 or WMA_RS06045 or WMA_RS13620 or WMA_RS09180 or WMA_RS10550)
   MetaNetX MNXR79909

22. Allatoin transport in via proton symport
   Allantoin [extracellular space] + H+ [extracellular space] ⇌ Allantoin [cytosol] + H+ [cytosol]
   Genes: WMA_RS15770 or WMA_RS14590
   MetaNetX MNXR81660

23. arbutin transport via PEP:Pyr PTS
   Arbutin [extracellular space] + Phosphoenolpyruvate [cytosol] → Arbutin 6-phosphate [cytosol] + Pyruvate [cytosol]
   Genes: WMA_RS05595 and (WMA_RS04340 or WMA_RS13040 or WMA_RS09670) and (WMA_RS13040 or WMA_RS04340 or WMA_RS09670) and (WMA_RS13040 or WMA_RS04340 or WMA_RS09670) and unknown gene
   MetaNetX MNXR27756

24. L-arabinose transport via ABC system, EC 3.6.3.17
   L-arabinose [extracellular space] + ATP [cytosol] + H2O [cytosol] → ADP [cytosol] + L-arabinose [cytosol] + H+ [cytosol] + phosphate [cytosol]
   Genes: (WMA_RS11765 and WMA_RS11770 and WMA_RS11775) or WMA_RS06650
   MetaNetX MNXR774

25. L-arginine transport via ABC system, EC 3.6.3.21
   L-arginine [extracellular space] + ATP [cytosol] + H2O [cytosol] → ADP [cytosol] + L-arginine [cytosol] + H+ [cytosol] + phosphate [cytosol]
   Genes: 1169285.3.685_30.peg
   MetaNetX MNXR785

26. Y+Lat2 Utilized Transport
   L-arginine [extracellular space] + Ornithine [cytosol] ⇌ L-arginine [cytosol] + Ornithine [extracellular space]
   Genes: 1169285.3.143.peg
   MetaNetX MNXR30738

27. L arginine transport in via proton symport
   L-arginine [extracellular space] + H+ [extracellular space] → L-arginine [cytosol] + H+ [cytosol]
   MetaNetX MNXR786

28. arsenobetaine transport in via ABC system
   Arsenobetaine [extracellular space] + ATP [cytosol] + H2O [cytosol] → ADP [cytosol] + Arsenobetaine [cytosol] + H+ [cytosol] + phosphate [cytosol]
   Genes: WMA_RS13235 and WMA_RS13235 and WMA_RS13230
   MetaNetX MNXR79898

29. L-asparagine reversible transport via proton symport
   L-asparagine [extracellular space] + H+ [extracellular space] ⇌ L-asparagine [cytosol] + H+ [cytosol]
   MetaNetX MNXR849

30. L-aspartate reversible transport via proton symport
   L-aspartate [extracellular space] + H+ [extracellular space] ⇌ L-aspartate [cytosol] + H+ [cytosol]
   MetaNetX MNXR873

31. Calcium transport via proton antiport, irreversible
   calcium(2+) [extracellular space] + H+ [cytosol] → calcium(2+) [cytosol] + H+ [extracellular space]
   MetaNetX MNXR1036

32. Cob(1)alamin transport via ABC system, EC 3.6.3.33
   ATP [cytosol] + Cob(I)alamin [extracellular space] + H2O [cytosol] → ADP [cytosol] + Cob(I)alamin [cytosol] + H+ [cytosol] + phosphate [cytosol]
   Genes: unknown gene and WMA_RS09815 and WMA_RS09820 and WMA_RS09825
   MetaNetX MNXR81871

33. Cob(II)alamin transport via ABC system
   ATP [cytosol] + Cob(II)alamin [extracellular space] + H2O [cytosol] → ADP [cytosol] + Cob(II)alamin [cytosol] + H+ [cytosol] + phosphate [cytosol]
   Genes: WMA_RS09820 and WMA_RS09815 and WMA_RS09825
   MetaNetX MNXR79901

34. cadmium transport out via ABC system, EC 3.6.3.3, 3.6.3.46
   ATP [cytosol] + Cadmium [cytosol] + H2O [cytosol] → ADP [cytosol] + Cadmium [extracellular space] + H+ [cytosol] + phosphate [cytosol]
   Genes: WMA_RS05820 or WMA_RS06345 or WMA_RS13160 or WMA_RS08970
   MetaNetX MNXR19981

35. cellobiose transport via PEPPyr PTS
   cellobiose [extracellular space] + Phosphoenolpyruvate [cytosol] → 6-Phospho-beta-D-glucosyl-(1,4)-D-glucose [cytosol] + Pyruvate [cytosol]
   Genes: (WMA_RS07055 and (WMA_RS04450 or WMA_RS06170 or WMA_RS09280 or WMA_RS07060 or WMA_RS07830 or WMA_RS07030)) or (WMA_RS07825 or WMA_RS10445 or WMA_RS07025 or WMA_RS07050)
   MetaNetX MNXR66727

36. L-cysteinylglycine transport via ABC system
   ATP [cytosol] + L-cysteinylglycine [extracellular space] + H2O [cytosol] → ADP [cytosol] + L-cysteinylglycine [cytosol] + H+ [cytosol] + phosphate [cytosol]
   Genes: (WMA_RS15055 or WMA_RS06520) or (WMA_RS15045 or WMA_RS06510) or (WMA_RS06515 or WMA_RS15060) or (WMA_RS03410 or WMA_RS06495 or WMA_RS14960 or WMA_RS15040 or WMA_RS07350 or WMA_RS13620 or WMA_RS06045 or WMA_RS09180 or WMA_RS10550 or WMA_RS14765)
   MetaNetX MNXR1130

37. choline transport via ABC system
   ATP [cytosol] + Choline [extracellular space] + H2O [cytosol] → ADP [cytosol] + Choline [cytosol] + H+ [cytosol] + phosphate [cytosol]
   Genes: WMA_RS06310 and WMA_RS06300 and WMA_RS06305 and WMA_RS06295
   MetaNetX MNXR1145

38. Choline ABC transport
   ATP [cytosol] + Choline sulfate [extracellular space] + H2O [cytosol] → ADP [cytosol] + Choline sulfate [cytosol] + H+ [cytosol] + phosphate [cytosol]
   Genes: WMA_RS06310 and WMA_RS06295 and WMA_RS06305 and WMA_RS06300
   MetaNetX MNXR1157

39. citrate transport in via proton symport
   Citrate [extracellular space] + H+ [extracellular space] → Citrate [cytosol] + H+ [cytosol]

40. CO2 Transporter via Diffusion
   CO2 [extracellular space] ⇌ CO2 [cytosol]
   MetaNetX MNXR96810

41. cobalt transport in/out via permease (no H+)
   Co2+ [cytosol] ⇌ Co2+ [extracellular space]
   Genes: WMA_RS06900
   MetaNetX MNXR82021

42. L-carnitine transport via ABC system
   ATP [cytosol] + L-Carnitine [extracellular space] + H2O [cytosol] → ADP [cytosol] + L-Carnitine [cytosol] + H+ [cytosol] + phosphate [cytosol]
   Genes: WMA_RS06305 and WMA_RS06300 and WMA_RS06295 and WMA_RS06310
   MetaNetX MNXR93923

43. cytosine transport in via proton symport
   cytosine [extracellular space] + H+ [extracellular space] → cytosine [cytosol] + H+ [cytosol]
   Genes: WMA_RS15770

44. Crotono-betaine ABC transport
   ATP [cytosol] + crotonobetaine [extracellular space] + H2O [cytosol] → ADP [cytosol] + crotonobetaine [cytosol] + H+ [cytosol] + phosphate [cytosol]
   Genes: WMA_RS13235 and WMA_RS13235 and WMA_RS13230
   MetaNetX MNXR1315

45. L-cysteine reversible transport via proton symport
   L-cysteine [extracellular space] + H+ [extracellular space] ⇌ L-cysteine [cytosol] + H+ [cytosol]

46. Gemcitabine (2,2-difluorodeoxycytidine) Purine nucleoside ABC transporter
   ATP [cytosol] + Gemcitabine [extracellular space] + H2O [cytosol] → ADP [cytosol] + Gemcitabine [cytosol] + H+ [cytosol] + phosphate [cytosol]
   Genes: 1169285.3.175_22.peg or 1169285.3.176_22.peg or 1169285.3.177_23.peg or 1169285.3.178_24.peg or 1169285.3.179_25.peg

47. 2,2-Difluorodeoxyuridine export
   2,2-Difluorodeoxyuridine [cytosol] → 2,2-Difluorodeoxyuridine [extracellular space]
   Genes: 1169285.3.175_22.peg or 1169285.3.176_22.peg or 1169285.3.177_23.peg or 1169285.3.178_24.peg or 1169285.3.179_25.peg

48. L-Dopa/Dopamine antiport
   L-dopa [extracellular space] + Dopamine [cytosol] ⇌ L-dopa [cytosol] + Dopamine [extracellular space]
   Genes: 1169285.3.422.peg

49. L-Dopa/Dopamine antiport via Na+ and proton
   L-dopa [extracellular space] + Dopamine [cytosol] + H+ [cytosol] + Sodium [extracellular space] ⇌ L-dopa [cytosol] + Dopamine [extracellular space] + H+ [extracellular space] + Sodium [cytosol]
   Genes: 1169285.3.423.peg

50. Deoxyribose transport via ABC system
   ATP [cytosol] + 2-deoxy-D-ribose [extracellular space] + H2O [cytosol] → ADP [cytosol] + 2-deoxy-D-ribose [cytosol] + H+ [cytosol] + phosphate [cytosol]
   Genes: WMA_RS14405 and unknown genes
   MetaNetX MNXR53371

51. Ethanolamine transport in via proton symport
   Ethanolamine [extracellular space] + H+ [extracellular space] → Ethanolamine [cytosol] + H+ [cytosol]
   Genes: WMA_RS09725
   MetaNetX MNXR1925

52. ethanol reversible transport via proton symport
   Ethanol [extracellular space] + H+ [extracellular space] ⇌ Ethanol [cytosol] + H+ [cytosol]

53. 5-fluorocytosine transport via Faciliated Diffusion
   5-Fluorocytosine [extracellular space] ⇌ 5-Fluorocytosine [cytosol]

54. iron (II) transport via ABC system
   ATP [cytosol] + Fe2+ [extracellular space] + H2O [cytosol] → ADP [cytosol] + Fe2+ [cytosol] + H+ [cytosol] + phosphate [cytosol]
   Genes: WMA_RS05060
   MetaNetX MNXR2211

55. iron (III) transport via ABC system, EC 3.6.3.30
   ATP [cytosol] + Fe3+ [extracellular space] + H2O [cytosol] → ADP [cytosol] + Fe3+ [cytosol] + H+ [cytosol] + phosphate [cytosol]
   MetaNetX MNXR2227

56. Ferrichrome transport via ABC module
   ATP [cytosol] + Ferrichrome [extracellular space] + H2O [cytosol] → ADP [cytosol] + Ferrichrome [cytosol] + H+ [cytosol] + phosphate [cytosol]
   Genes: (WMA_RS14970 and (WMA_RS14975 or WMA_RS14980) and WMA_RS14965) or (unknown gene and WMA_RS03870 and unknown genes
   MetaNetX MNXR2233

57. Folate Transport by ABCa11
   ATP [cytosol] + Folate [cytosol] + H2O [cytosol] → ADP [cytosol] + Folate [extracellular space] + H+ [cytosol] + phosphate [cytosol]
   Genes: 1169285.3.731_25.peg

58. Folate secretion
   Folate [cytosol] → Folate [extracellular space]

59. formate transport in via proton symport
   Formate [extracellular space] + H+ [extracellular space] ⇌ Formate [cytosol] + H+ [cytosol]
   Genes: WMA_RS14905 or WMA_RS08900
   MetaNetX MNXR2278

60. D-fructose transport via PEP:Pyr PTS
   D-Fructose [extracellular space] + Phosphoenolpyruvate [cytosol] → D-Fructose 1-phosphate [cytosol] + Pyruvate [cytosol]
   Genes: (WMA_RS05625 or WMA_RS09205 or WMA_RS09215) and unknown gene and (WMA_RS09205 or WMA_RS09215 or WMA_RS05625) and WMA_RS05595 and (WMA_RS09215 or WMA_RS09210 or WMA_RS09205 or WMA_RS05625)
   MetaNetX MNXR82881

61. Transport of D-Fructose via Uniport
   D-Fructose [extracellular space] ⇌ D-Fructose [cytosol]
   MetaNetX MNXR99663

62. Galactitol transport via PEP:Pyr PTS
   galactitol [extracellular space] + Phosphoenolpyruvate [cytosol] → Galactitol 1-phosphate [cytosol] + Pyruvate [cytosol]
   Genes: WMA_RS05595 and unknown genes
   MetaNetX MNXR2532

63. D-galactose transport via ABC system, EC 3.6.3.17
   ATP [cytosol] + D-Galactose [extracellular space] + H2O [cytosol] → ADP [cytosol] + D-Galactose [cytosol] + H+ [cytosol] + phosphate [cytosol]
   MetaNetX MNXR50923

64. Galactose Transport (Uniport)
   D-Galactose [extracellular space] ⇌ D-Galactose [cytosol]
   MetaNetX MNXR100025

65. D-glucosamine transport via PEP:Pyr PTS
   D-Glucosamine [extracellular space] + Phosphoenolpyruvate [cytosol] → D-Glucosamine 6-phosphate [cytosol] + Pyruvate [cytosol]
   Genes: WMA_RS05595 and unknown gene
   MetaNetX MNXR2545

66. gbbtn[c] ABC transport
   ATP [cytosol] + gamma-butyrobetaine [extracellular space] + H2O [cytosol] → ADP [cytosol] + gamma-butyrobetaine [cytosol] + H+ [cytosol] + phosphate [cytosol]
   Genes: WMA_RS13235 and WMA_RS13230 and WMA_RS13235
   MetaNetX MNXR93926

67. D-gluconate transport via proton symport, reversible
   D-gluconate [extracellular space] + H+ [extracellular space] ⇌ D-gluconate [cytosol] + H+ [cytosol]
   MetaNetX MNXR2667

68. D-glucose transport via ABC system, EC 3.6.3.17
   ATP [cytosol] + D-glucose [extracellular space] + H2O [cytosol] → ADP [cytosol] + D-glucose [cytosol] + H+ [cytosol] + phosphate [cytosol]
   Genes: (WMA_RS11770 and WMA_RS11765 and WMA_RS11775) or WMA_RS06650
   MetaNetX MNXR93922

69. D-glucose transport via PEP:Pyr PTS
   D-glucose [extracellular space] + Phosphoenolpyruvate [cytosol] → D-Glucose 6-phosphate [cytosol] + Pyruvate [cytosol]
   Genes: (WMA_RS12500 and unknown genes or (WMA_RS05595 and unknown genes and WMA_RS12500 and unknown gene) or ((WMA_RS06745 or WMA_RS03255) and (WMA_RS06745 or WMA_RS03255))
   MetaNetX MNXR93928

70. L-glutamine transport via ABC system, EC 3.6.3.21
   ATP [cytosol] + L-glutamine [extracellular space] + H2O [cytosol] → ADP [cytosol] + L-glutamine [cytosol] + H+ [cytosol] + phosphate [cytosol]
   Genes: 1169285.3.1371_24.peg
   MetaNetX MNXR2704

71. L-glutamate transport via proton symport, reversible
   L-glutamate [extracellular space] + H+ [extracellular space] ⇌ L-glutamate [cytosol] + H+ [cytosol]
   Genes: WMA_RS04635
   MetaNetX MNXR31615

72. Glycyl-L-asparagine transport via ABC system
   ATP [cytosol] + Glycyl-L-asparagine [extracellular space] + H2O [cytosol] → ADP [cytosol] + Glycyl-L-asparagine [cytosol] + H+ [cytosol] + phosphate [cytosol]
   Genes: (WMA_RS06520 or WMA_RS15055) or (WMA_RS15045 or WMA_RS06510) or (WMA_RS06515 or WMA_RS15060) or (WMA_RS06495 or WMA_RS03410 or WMA_RS15040 or WMA_RS07350 or WMA_RS14960 or WMA_RS06045 or WMA_RS13620 or WMA_RS10550 or WMA_RS09180 or WMA_RS14765)
   MetaNetX MNXR66738

73. Glycyl-L-aspartate transport via ABC system
   ATP [cytosol] + Glycyl-L-aspartate [extracellular space] + H2O [cytosol] → ADP [cytosol] + Glycyl-L-aspartate [cytosol] + H+ [cytosol] + phosphate [cytosol]
   Genes: (WMA_RS15055 or WMA_RS06520) or (WMA_RS15045 or WMA_RS06510) or (WMA_RS15060 or WMA_RS06515) or (WMA_RS06045 or WMA_RS13620 or WMA_RS09180 or WMA_RS10550 or WMA_RS14765 or WMA_RS06495 or WMA_RS03410 or WMA_RS14960 or WMA_RS15040 or WMA_RS07350)
   MetaNetX MNXR66732

74. Glycine betaine transport via ABC system
   ATP [cytosol] + glycine betaine [extracellular space] + H2O [cytosol] → ADP [cytosol] + glycine betaine [cytosol] + H+ [cytosol] + phosphate [cytosol]
   Genes: (WMA_RS13230 and WMA_RS13235 and WMA_RS13235) or WMA_RS05340 or WMA_RS05345 or WMA_RS13230
   MetaNetX MNXR2744

75. Gly-Cys ABC transporter
   ATP [cytosol] + Gly-Cys [extracellular space] + H2O [cytosol] → ADP [cytosol] + Gly-Cys [cytosol] + H+ [cytosol] + phosphate [cytosol]
   Genes: (WMA_RS06520 or WMA_RS15055) or (WMA_RS06510 or WMA_RS15045) or (WMA_RS06515 or WMA_RS15060) or (WMA_RS14960 or WMA_RS15040 or WMA_RS07350 or WMA_RS03410 or WMA_RS06495 or WMA_RS14765 or WMA_RS10550 or WMA_RS09180 or WMA_RS06045 or WMA_RS13620)
   MetaNetX MNXR29608

76. Glycerol Transport via Channel
   Glycerol [cytosol] ⇌ Glycerol [extracellular space]
   Genes: WMA_RS10920 or WMA_RS10710
   MetaNetX MNXR100343

77. Glycyl-L-glutamine transport via ABC system
   ATP [cytosol] + Glycyl-L-glutamine [extracellular space] + H2O [cytosol] → ADP [cytosol] + Glycyl-L-glutamine [cytosol] + H+ [cytosol] + phosphate [cytosol]
   Genes: (WMA_RS06520 or WMA_RS15055) or (WMA_RS06510 or WMA_RS15045) or (WMA_RS06515 or WMA_RS15060) or (WMA_RS13620 or WMA_RS06045 or WMA_RS10550 or WMA_RS09180 or WMA_RS14765 or WMA_RS06495 or WMA_RS03410 or WMA_RS07350 or WMA_RS15040 or WMA_RS14960)
   MetaNetX MNXR66739

78. Glycyl-L-glutamate transport via ABC system
   ATP [cytosol] + Glycyl-L-glutamate [extracellular space] + H2O [cytosol] → ADP [cytosol] + Glycyl-L-glutamate [cytosol] + H+ [cytosol] + phosphate [cytosol]
   Genes: (WMA_RS06520 or WMA_RS15055) or (WMA_RS15045 or WMA_RS06510) or (WMA_RS06515 or WMA_RS15060) or (WMA_RS14765 or WMA_RS10550 or WMA_RS09180 or WMA_RS06045 or WMA_RS13620 or WMA_RS14960 or WMA_RS15040 or WMA_RS07350 or WMA_RS03410 or WMA_RS06495)
   MetaNetX MNXR66729

79. Transport of Glycylleucine by the Apical Pept1 Amino Acid Transporters
   Glycylleucine [extracellular space] + H+ [extracellular space] → Glycylleucine [cytosol] + H+ [cytosol]
   Genes: (WMA_RS06520 or WMA_RS15055) or (WMA_RS15045 or WMA_RS06510) or (WMA_RS15060 or WMA_RS06515) or (WMA_RS14765 or WMA_RS09180 or WMA_RS10550 or WMA_RS06045 or WMA_RS13620 or WMA_RS14960 or WMA_RS15040 or WMA_RS07350 or WMA_RS06495 or WMA_RS03410)
   MetaNetX MNXR100350

80. Glycyl-L-methionine transport via ABC system
   ATP [cytosol] + Glycyl-L-methionine [extracellular space] + H2O [cytosol] → ADP [cytosol] + Glycyl-L-methionine [cytosol] + H+ [cytosol] + phosphate [cytosol]
   Genes: (WMA_RS15055 or WMA_RS06520) or (WMA_RS15045 or WMA_RS06510) or (WMA_RS06515 or WMA_RS15060) or (WMA_RS14765 or WMA_RS13620 or WMA_RS06045 or WMA_RS10550 or WMA_RS09180 or WMA_RS14960 or WMA_RS07350 or WMA_RS15040 or WMA_RS06495 or WMA_RS03410)
   MetaNetX MNXR66730

81. Glycyl-L-phenylalanine transport via ABC system
   ATP [cytosol] + Glycylphenylalanine [extracellular space] + H2O [cytosol] → ADP [cytosol] + Glycylphenylalanine [cytosol] + H+ [cytosol] + phosphate [cytosol]
   Genes: (WMA_RS06520 or WMA_RS15055) or (WMA_RS06510 or WMA_RS15045) or (WMA_RS06515 or WMA_RS15060) or (WMA_RS06495 or WMA_RS03410 or WMA_RS15040 or WMA_RS07350 or WMA_RS14960 or WMA_RS10550 or WMA_RS09180 or WMA_RS06045 or WMA_RS13620 or WMA_RS14765)
   MetaNetX MNXR29610

Subsystem: Transport, extracellular